# Degradation of flavonoids - Rhodococcus sp. 11-3
KEGG pathway rhou00946
Organism: Rhodococcus sp. 11-3 (Prokaryotes > Bacteria > Actinomycetota > Rhodococcus)
The steps and any description are KEGG's general ones. This genome's genes are matched to them by orthology.
Only part of this genome's gene assignments is listed here.
Class: Metabolism > Biosynthesis of other secondary metabolites

[Reactions]
Daidzin => Daidzein. Daidzin + H2O <=> Daidzein + beta-D-Glucose (R13051, EC 3.2.1.21). Catalysed by beta-glucosidase: KZJ41_16050.
Genistin => Genistein. Genistin + H2O <=> Genistein + beta-D-Glucose (R13052, EC 3.2.1.21). Catalysed by beta-glucosidase: KZJ41_16050.
Isoquercitrin => Quercetin. Isoquercitrin + H2O <=> Quercetin + beta-D-Glucose (R13065, EC 3.2.1.21). Catalysed by beta-glucosidase: KZJ41_16050.
Naringenin 7-O-beta-D-glucoside => Naringenin. Naringenin 7-O-beta-D-glucoside + H2O <=> Naringenin + beta-D-Glucose (R13081, EC 3.2.1.21). Catalysed by beta-glucosidase: KZJ41_16050.
